Organism: Homo sapiens
Category: Metabolite Pathway / Metabolic

Description:
A triglyceride (TG, triacylglycerol, TAG, or triacylglyceride) is an ester derived from glycerol and three fatty acids. Triglycerides are the main constituents of body fat in humans and other animals, as well as vegetable fat. They are also present in the blood to enable the bidirectional transference of adipose fat and blood glucose from the liver, and are a major component of human skin oils. (Wikipedia) De novo biosynthesis of triglycerides is also known as the phosphatidic acid pathway, and it is mainly associated with the liver and adipose tissue. All membrane-localized enzymes are coloured dark green in the image. First, dihydroxyacetone phosphate (or glycerone phosphate) from glycolysis is used by the cytosolic enzyme glycerol-3-phosphate dehydrogenase [NAD(+)] to synthesize sn-glycerol 3-phosphate. Second, the mitochondrial outer membrane enzyme glycerol-3-phosphate acyltransferase esterifies an acyl-group to the sn-1 position of sn-glycerol 3-phosphate to form 1-acyl-sn-glycerol 3-phosphate (lysophosphatidic acid or LPA). The next three steps are localized to the endoplasmic reticulum membrane. The enzyme 1-acyl-sn-glycerol-3-phosphate acyltransferase converts LPA into phosphatidic acid (1,2-diacyl-sn-glycerol 3-phosphate) by esterifying an acyl-group to the sn-2 position of the glycerol backbone. Next, magnesium-dependent phosphatidate phosphatase catalyzes the conversion of phosphatidic acid into diacylglycerol. Last, the enzyme diacylglycerol O-acyltransferase synthesizes triacylglycerol from diacylglycerol and a fatty acyl-CoA.

Proteins:
Glycerol-3-phosphate acyltransferase 1, mitochondrial (GPAM, Q9HCL2); Glycerol-3-phosphate dehydrogenase [NAD(+)], cytoplasmic (GPD1, P21695); 1-acyl-sn-glycerol-3-phosphate acyltransferase alpha (AGPAT1, Q99943); Diacylglycerol O-acyltransferase 1 (DGAT1, O75907); Phosphatidate phosphatase LPIN1 (LPIN1, Q14693)

Metabolites:
Adrenoyl-CoA; Coenzyme A; DG(16:0/22:4(7Z,10Z,13Z,16Z)/0:0); Dihydroxyacetone phosphate; Docosadienoyl-CoA; Glycerol 3-phosphate; Hydrogen Ion; LPA(16:0/0:0); NAD; NADH; PA(16:0/22:4(7Z,10Z,13Z,16Z)); Palmityl-CoA; Phosphate; TG(16:0/22:4(7Z,10Z,13Z,16Z)/22:2(13Z,16Z)); Water

Reactions:
1. NADH + Dihydroxyacetone phosphate + Hydrogen Ion => NAD + Glycerol 3-phosphate; catalysed by Glycerol-3-phosphate dehydrogenase [NAD(+)], cytoplasmic (GPD1)
2. Palmityl-CoA + Glycerol 3-phosphate => Coenzyme A + LPA(16:0/0:0); catalysed by Glycerol-3-phosphate acyltransferase 1, mitochondrial (GPAM)
3. LPA(16:0/0:0) + Adrenoyl-CoA => Coenzyme A + PA(16:0/22:4(7Z,10Z,13Z,16Z)); catalysed by 1-acyl-sn-glycerol-3-phosphate acyltransferase alpha (AGPAT1)
4. PA(16:0/22:4(7Z,10Z,13Z,16Z)) + Water => DG(16:0/22:4(7Z,10Z,13Z,16Z)/0:0) + Phosphate; catalysed by Phosphatidate phosphatase LPIN1 (LPIN1)
5. DG(16:0/22:4(7Z,10Z,13Z,16Z)/0:0) + Docosadienoyl-CoA => Coenzyme A + TG(16:0/22:4(7Z,10Z,13Z,16Z)/22:2(13Z,16Z)); catalysed by Diacylglycerol O-acyltransferase 1 (DGAT1)

Linked pathways:
Glycolysis via Dihydroxyacetone phosphate

References:
PMID 18238778, PMID 21873652, PMID 16214399, PMID 8944226, PMID 24549054, PMID 7772607, PMID 14702039, PMID 17974005

Pathway: De Novo Triacylglycerol Biosynthesis TG(16:0/22:4(7Z,10Z,13Z,16Z)/22:2(13Z,16Z)) (SMP0018061, PW018936)